AGORA 1.03 Brevibacterium casei S18: Nucleotide interconversion
Organism: Brevibacterium casei S18
66 reactions and 42 genes.

1. deoxycytidine kinase (ADAD)
   ATP + Deoxycytidine <-> ADP + dCMP + H+  (cytosol)

2. Cytidylate Kinase (dCMP) (CYTK2), EC 2.7.4.13, 2.7.4.14, 2.7.4.25
   ATP + dCMP <-> ADP + dCDP  (cytosol)
   Genes: g.25726.CDS.2838

3. adenylate kinase (dCTP) (ADK8)
   AMP + dCTP <-> ADP + dCDP  (cytosol)
   Genes: 1229781.4.peg.2309

4. Nucleoside-Diphosphate Kinase (ATP:dCDP) (NDPK7), EC 2.7.4.6
   ATP + dCDP <-> ADP + dCTP  (cytosol)
   Genes: g.25726.CDS.716

5. Adenylate Kinase (ADK1), EC 2.7.4.3
   AMP + ATP <-> 2 ADP  (cytosol)
   Genes: 1229781.4.peg.2309

6. Adentylate Kinase (GTP) (ADK3), EC 2.7.4.10, 2.7.4.4
   AMP + GTP <-> ADP + GDP  (cytosol)
   Genes: 1229781.4.peg.2309

7. Adenylate Cyclase (ADNCYC), EC 4.6.1.1
   ATP -> 3,5-cyclic AMP(1-) + Diphosphate  (cytosol)
   Genes: (g.25726.CDS.796 or g.25726.CDS.2772) or (g.25726.CDS.796 or g.25726.CDS.2772)

8. ADPribose Diphosphatase (ADPRDP), EC 3.6.1.13
   ADPribose + H2O -> AMP + 2 H+ + alpha-D-Ribose 5-phosphate  (cytosol)
   Genes: g.25726.CDS.2297 or g.25726.CDS.2590

9. Adenylosuccinate Synthase (ADSS), EC 6.3.4.4
   L-aspartate(1-) + GTP + IMP -> N6-(1,2-Dicarboxyethyl)-AMP + GDP + 2 H+ + phosphate  (cytosol)
   Genes: 1229781.4.peg.2795

10. 3, 5-Bisphosphate Nucleotidase (BPNT), EC 3.1.3.7, 3.1.3.97
   H2O + adenosine 3,5-bismonophosphate(4-) -> AMP + phosphate  (cytosol)
   Genes: unknown gene

11. ATPcytidine 5-Phosphotransferase (CYTDK1), EC 2.7.1.213, 2.7.1.48
   ATP + Cytidine -> ADP + CMP + H+  (cytosol)
   Genes: g.25726.CDS.1433 or g.25726.CDS.1571

12. cytidine kinase (GTP) (CYTDK2), EC 2.7.1.213, 2.7.1.48
   Cytidine + GTP -> CMP + GDP + H+  (cytosol)
   Genes: g.25726.CDS.1571 or g.25726.CDS.1433

13. Cytidylate Kinase (CMP) (CYTK1), EC 2.7.4.14, 2.7.4.25
   ATP + CMP <-> ADP + CDP  (cytosol)
   Genes: g.25726.CDS.2838

14. adenylate kinase (CTP) (ADK5)
   AMP + CTP <-> ADP + CDP  (cytosol)
   Genes: 1229781.4.peg.2309

15. Nucleoside-Diphosphate Kinase (ATP:CDP) (NDPK3), EC 2.7.4.6
   ATP + CDP <-> ADP + CTP  (cytosol)
   Genes: g.25726.CDS.716

16. Ribonucleoside-Diphosphate Reductase (CDP) (RNDR3), EC 1.17.4.1
   CDP + Reduced thioredoxin -> dCDP + H2O + Oxidized thioredoxin  (cytosol)
   Genes: g.25726.CDS.2364 and g.25726.CDS.2182 and g.25726.CDS.2045

17. Deoxyuridine Kinase (ATP:Deoxyuridine) (DURIK1), EC 2.7.1.145, 2.7.1.21
   ATP + Deoxyuridine -> ADP + dUMP + H+  (cytosol)
   Genes: g.25726.CDS.924 or g.25726.CDS.833

18. ATP:dUMP Phosphotransferase (URIDK3)
   ATP + dUMP <-> ADP + dUDP  (cytosol)
   Genes: g.25726.CDS.1749 or g.25726.CDS.1199

19. adenylate kinase (dUTP) (ADK11)
   AMP + dUTP <-> ADP + dUDP  (cytosol)
   Genes: 1229781.4.peg.2309

20. Nucleoside-Diphosphate Kinase (ATP:dUDP) (NDPK6), EC 2.7.4.6
   ATP + dUDP <-> ADP + dUTP  (cytosol)
   Genes: g.25726.CDS.716

21. Deoxyuridine Phosphorylase (DURIPP), EC 2.4.2.1, 2.4.2.2, 2.4.2.3
   Deoxyuridine + phosphate <-> 2-Deoxy-D-ribose 1-phosphate + uracil  (cytosol)
   Genes: g.25726.CDS.493

22. IMP Dehydrogenase (IMPD), EC 1.1.1.205
   H2O + IMP + NAD+ -> H+ + NADH + Xanthosine 5-phosphate  (cytosol)
   Genes: 1229781.4.peg.405 or 1229781.4.peg.808 or 1229781.4.peg.831

23. GMP Synthase (GMPS2), EC 6.3.5.2
   ATP + L-glutamine + H2O + Xanthosine 5-phosphate -> AMP + L-glutamate(1-) + GMP + 2 H+ + Diphosphate  (cytosol)
   Genes: 1229781.4.peg.805

24. Guanylate Kinase (GMP:ATP) (GK1), EC 2.7.4.8
   ATP + GMP <-> ADP + GDP  (cytosol)
   Genes: g.25726.CDS.1199 or g.25726.CDS.1199

25. guanylate kinase (GMPdATP) (GK2), EC 2.7.4.8
   dATP + GMP <-> dADP + GDP  (cytosol)
   Genes: g.25726.CDS.1199

26. adenylate kinase (dATP) (ADK7)
   AMP + dATP <-> ADP + dADP  (cytosol)
   Genes: 1229781.4.peg.2309

27. Nucleoside-Diphosphate Kinase (ATP:dADP) (NDPK8), EC 2.7.4.6
   ATP + dADP <-> ADP + dATP  (cytosol)
   Genes: g.25726.CDS.716

28. ATP:AMP Phosphotransferase Ec:2.7.4.11 (r0345)
   ATP + dAMP(2-) <-> ADP + dADP  (cytosol)
   Genes: g.25726.CDS.2532

29. 5-Nucleotidase (GMP) (NTD9), EC 3.1.3.5
   GMP + H2O -> Guanosine + phosphate  (cytosol)
   Genes: g.25726.CDS.255 or g.25726.CDS.1257

30. Guanosine ribohydrolase (GNNUC), EC 3.2.2.1, 3.2.2.8
   Guanosine + H2O -> Guanine + D-ribose  (cytosol)
   Genes: g.25726.CDS.942

31. Guanosine Aminohydrolase (r1384), EC 3.5.4.15
   Guanosine + H2O + H+ <-> Ammonium + xanthosine  (cytosol)
   Genes: g.25726.CDS.1582

32. Purine-Nucleoside Phosphorylase (Xanthosine) (PUNP7), EC 2.4.2.-, 2.4.2.1
   phosphate + xanthosine <-> alpha-D-Ribose 1-phosphate + Xanthine  (cytosol)
   Genes: g.25726.CDS.493

33. Purine-Nucleoside Phosphorylase (Adenosine) (PUNP1), EC 2.4.2.1
   Adenosine + phosphate <-> Adenine + alpha-D-Ribose 1-phosphate  (cytosol)
   Genes: g.25726.CDS.493

34. Xanthosine hydrolase (XTSNH), EC 3.2.2.1
   H2O + xanthosine -> D-ribose + Xanthine  (cytosol)
   Genes: g.25726.CDS.942

35. 5-Nucleotidase (XMP) (NTD10), EC 3.1.3.5
   H2O + Xanthosine 5-phosphate -> phosphate + xanthosine  (cytosol)
   Genes: g.25726.CDS.1257 or g.25726.CDS.255

36. Inosine hydrolase (INSH), EC 3.2.2.1, 3.2.2.2, 3.2.2.8
   H2O + Inosine -> Hypoxanthine + D-ribose  (cytosol)
   Genes: g.25726.CDS.942

37. hypoxanthine dehydrogenase (HXAND), EC 1.17.1.4
   H2O + Hypoxanthine + NAD+ -> H+ + NADH + Xanthine  (cytosol)
   Genes: g.25726.CDS.1222 or g.25726.CDS.1230

38. Nucleoside-Diphosphate Kinase (ATP:GDP) (NDPK1), EC 2.7.4.6
   ATP + GDP <-> ADP + GTP  (cytosol)
   Genes: g.25726.CDS.716

39. Nucleoside-Diphosphate Kinase (ATP:UDP) (NDPK2), EC 2.7.4.6
   ATP + UDP <-> ADP + UTP  (cytosol)
   Genes: 1229781.4.peg.470

40. CTP Synthase (NH3) (CTPS1), EC 6.3.4.2
   ATP + Ammonium + UTP -> ADP + CTP + 2 H+ + phosphate  (cytosol)
   Genes: g.25726.CDS.2600 or g.25726.CDS.3018

41. UTPcytidine 5-phosphotransferase (CYTDK4)
   Cytidine + UTP -> CMP + H+ + UDP  (cytosol)
   Genes: g.25726.CDS.1433 or g.25726.CDS.1571

42. Uridine triphosphate:AMP phosphotransferase (UTPATPT)
   AMP + UTP <-> ADP + UDP  (cytosol)
   Genes: 1229781.4.peg.2309

43. 5-Nucleotidase (dAMP) (NTD6), EC 3.1.3.5, 3.1.3.89
   dAMP(2-) + H2O -> 2-deoxyadenosine + phosphate  (cytosol)
   Genes: g.25726.CDS.255 or g.25726.CDS.1257

44. Deoxyadenosine Deaminase (DADA), EC 3.5.4.4
   2-deoxyadenosine + H2O + H+ -> Deoxyinosine + Ammonium  (cytosol)
   Genes: g.25726.CDS.2594 or g.25726.CDS.2588

45. 5-Nucleotidase (AMP) (NTD7), EC 3.1.3.5
   AMP + H2O -> Adenosine + phosphate  (cytosol)
   Genes: g.25726.CDS.1257 or g.25726.CDS.255

46. Adenosine Kinase (ADNK1), EC 2.7.1.20, 2.7.1.74
   Adenosine + ATP -> ADP + AMP + H+  (cytosol)
   Genes: g.25726.CDS.1408

47. guanosine-3,5-bis(diphosphate) 3-diphosphatase (PPGPPDP), EC 3.1.7.2
   H2O + Guanosine 3,5-bis(diphosphate) -> GDP + Diphosphate  (cytosol)
   Genes: g.25726.CDS.3020

48. Ribonucleoside-Diphosphate Reductase (ADP) (RNDR1), EC 1.17.4.1
   ADP + Reduced thioredoxin -> dADP + H2O + Oxidized thioredoxin  (cytosol)
   Genes: g.25726.CDS.2182 and g.25726.CDS.2364 and g.25726.CDS.2045

49. Ribonucleoside-Diphosphate Reductase (GDP) (RNDR2), EC 1.17.4.1
   GDP + Reduced thioredoxin -> dGDP + H2O + Oxidized thioredoxin  (cytosol)
   Genes: g.25726.CDS.2182 and g.25726.CDS.2364 and g.25726.CDS.2045

50. adenylate kinase (dGTP) (ADK9)
   AMP + dGTP <-> ADP + dGDP  (cytosol)
   Genes: 1229781.4.peg.2309

51. Deoxyguanylate Kinase (dGMP:ATP) (DGK1), EC 2.7.4.12, 2.7.4.13, 2.7.4.8
   ATP + dGMP <-> ADP + dGDP  (cytosol)
   Genes: g.25726.CDS.1199 or g.25726.CDS.1199

52. Nucleoside-Diphosphate Kinase (ATP:dGDP) (NDPK5), EC 2.7.4.6
   ATP + dGDP <-> ADP + dGTP  (cytosol)
   Genes: g.25726.CDS.716

53. Nucleoside triphosphate tripolyhydrolase (NTPTP1), EC 3.1.5.1
   dGTP + H2O -> Deoxyguanosine + triphosphate(5-)  (cytosol)
   Genes: g.25726.CDS.1957

54. ATP:Deoxyguanosine 5-Phosphotransferase (r0456)
   ATP + Deoxyguanosine -> ADP + dGMP + H+  (cytosol)

55. 5-Nucleotidase (dGMP) (NTD8), EC 3.1.3.5, 3.1.3.89
   dGMP + H2O -> Deoxyguanosine + phosphate  (cytosol)
   Genes: g.25726.CDS.255 or g.25726.CDS.1257

56. adenylate kinase (Inorganic triphosphate) (ADK2), EC 2.7.4.3
   AMP + triphosphate(5-) <-> ADP + Diphosphate  (cytosol)
   Genes: g.25726.CDS.2532

57. Ribonucleoside-Diphosphate Reductase (UDP) (RNDR4), EC 1.17.4.1
   Reduced thioredoxin + UDP -> dUDP + H2O + Oxidized thioredoxin  (cytosol)
   Genes: g.25726.CDS.2364 and g.25726.CDS.2182 and g.25726.CDS.2045

58. Sulfate Adenylyltransferase (SADT), EC 2.7.7.4
   ATP + H+ + sulfate -> 5-adenylyl sulfate(2-) + Diphosphate  (cytosol)
   Genes: g.25726.CDS.2935 or g.25726.CDS.2560

59. Thymidine Kinase (ATP:Thymidine) (TMDK1), EC 2.7.1.145, 2.7.1.21
   ATP + Thymidine -> ADP + dTMP + H+  (cytosol)
   Genes: g.25726.CDS.924 or g.25726.CDS.833

60. DTMP Kinase (DTMPK), EC 2.7.4.12, 2.7.4.13, 2.7.4.9
   ATP + dTMP -> ADP + dTDP  (cytosol)
   Genes: g.25726.CDS.3121 or g.25726.CDS.1088

61. adenylate kinase (dTTP) (ADK10)
   AMP + dTTP <-> ADP + dTDP  (cytosol)
   Genes: 1229781.4.peg.2309

62. Nucleoside-Diphosphate Kinase (ATP:dTDP) (NDPK4), EC 2.7.4.6
   ATP + dTDP <-> ADP + dTTP  (cytosol)
   Genes: g.25726.CDS.716

63. Nucleoside triphosphate pyrophosphorylase (dttp) (NTPP7), EC 3.6.1.19, 3.6.1.9
   dTTP + H2O -> dTMP + H+ + Diphosphate  (cytosol)

64. UMP Kinase (UMPK), EC 2.7.4.14, 2.7.4.22, 2.7.4.4
   ATP + UMP <-> ADP + UDP  (cytosol)
   Genes: 1229781.4.peg.1946

65. ITPcytidine 5-phosphotransferase (CYTDK3)
   Cytidine + ITP(3-) -> CMP + H+ + IDP(3-)  (cytosol)
   Genes: g.25726.CDS.2838

66. Nucleoside-Diphosphate Kinase (ATP:IDP) (NDPK9), EC 2.7.4.6
   ATP + IDP(3-) <-> ADP + ITP(3-)  (cytosol)
   Genes: g.25726.CDS.716